# Biosynthesis of secondary metabolites - Amycolatopsis methanolica (part 3 of 3)
KEGG pathway amq01110
Organism: Amycolatopsis methanolica (Prokaryotes > Bacteria > Actinomycetota > Amycolatopsis)
Projected from a reference pathway through KEGG orthologs, so not all of it need apply to this organism.

Further reactions
* L-Glutamate 5-semialdehyde <=> L-Glutamyl 5-phosphate. L-Glutamate 5-semialdehyde + Orthophosphate + NADP+ <=> L-Glutamyl 5-phosphate + NADPH + H+ (R03313, EC 1.2.1.41). Catalysed by glutamate-5-semialdehyde dehydrogenase: proA (AMETH_5556).
* N-Acetyl-L-glutamate 5-semialdehyde <=> N-Acetyl-L-glutamate 5-phosphate. N-Acetyl-L-glutamate 5-semialdehyde + Orthophosphate + NADP+ <=> N-Acetyl-L-glutamate 5-phosphate + NADPH + H+ (R03443, EC 1.2.1.38). Catalysed by N-acetyl-gamma-glutamyl-phosphate reductase: argC (AMETH_2677).
* L-Ornithine <=> Putrescine. L-Ornithine <=> Putrescine + CO2 (R00670, EC 4.1.1.17). Catalysed by ornithine decarboxylase: speC (AMETH_4873).
* N-Methylputrescine <=> 1-Methylpyrrolinium. N-Methylputrescine + Oxygen + H+ <=> 1-Methylpyrrolinium + Hydrogen peroxide + Ammonia (R04027, EC 1.4.3.21). Catalysed by primary-amine oxidase: AMETH_1325, AMETH_2730.
* S-Adenosylmethioninamine + Putrescine <=> Spermidine. S-Adenosylmethioninamine + Putrescine <=> 5'-Methylthioadenosine + Spermidine (R01920, EC 2.5.1.16). Catalysed by spermidine synthase: speE (AMETH_4875).
* sn-Glycerol 3-phosphate <=> Glycerone phosphate. sn-Glycerol 3-phosphate + NAD+ <=> Glycerone phosphate + NADH + H+ (R00842, EC 1.1.1.94). Catalysed by glycerol-3-phosphate dehydrogenase (NAD(P)+): gpsA (AMETH_1533).
* sn-Glycerol 3-phosphate <=> Glycerone phosphate. sn-Glycerol 3-phosphate + NADP+ <=> Glycerone phosphate + NADPH + H+ (R00844, EC 1.1.1.94). Catalysed by glycerol-3-phosphate dehydrogenase (NAD(P)+): gpsA.
* sn-Glycerol 3-phosphate <=> Glycerone phosphate. sn-Glycerol 3-phosphate + FAD <=> Glycerone phosphate + FADH2 (R00848, EC 1.1.5.3). Catalysed by glycerol-3-phosphate dehydrogenase: glpA (AMETH_0863), glpA (AMETH_3739), glpA (AMETH_4658).
* D-Ribulose 5-phosphate <=> D-Xylulose 5-phosphate (R01529, EC 5.1.3.1). Catalysed by ribulose-phosphate 3-epimerase: rpe (AMETH_4130), rpe (AMETH_4520).
* 2-Polyprenyl-6-methoxy-1,4-benzoquinone <=> 2-Polyprenyl-3-methyl-6-methoxy-1,4-benzoquinone. 2-Polyprenyl-6-methoxy-1,4-benzoquinone + S-Adenosyl-L-methionine <=> 2-Polyprenyl-3-methyl-6-methoxy-1,4-benzoquinone + S-Adenosyl-L-homocysteine (R08774). Catalysed by demethylmenaquinone methyltransferase / 2-methoxy-6-polyprenyl-1,4-benzoquinol methylase: ubiE.
* D-Fructose 6-phosphate <=> D-Fructose 1,6-bisphosphate. ATP + D-Fructose 6-phosphate <=> ADP + D-Fructose 1,6-bisphosphate (R00756, EC 2.7.1.11). Catalysed by 6-phosphofructokinase 1: pfk (AMETH_4515); ATP-dependent phosphofructokinase / diphosphate-dependent phosphofructokinase: pfk (AMETH_4897).
* D-Fructose 1,6-bisphosphate <=> Glycerone phosphate + D-Glyceraldehyde 3-phosphate (R01068, EC 4.1.2.13). Catalysed by fructose-bisphosphate aldolase, class I: AMETH_4531; fructose-bisphosphate aldolase, class II: fbaA (AMETH_6121), fbaA (AMETH_6838).
* D-Glyceraldehyde 3-phosphate <=> Glycerone phosphate (R01015, EC 5.3.1.1). Catalysed by triosephosphate isomerase (TIM): tpiA (AMETH_4102).
* D-Glyceraldehyde 3-phosphate <=> 3-Phospho-D-glyceroyl phosphate. D-Glyceraldehyde 3-phosphate + Orthophosphate + NAD+ <=> 3-Phospho-D-glyceroyl phosphate + NADH + H+ (R01061, EC 1.2.1.12). Catalysed by glyceraldehyde 3-phosphate dehydrogenase (phosphorylating): gapA (AMETH_4104).
* D-Glyceraldehyde 3-phosphate + D-Fructose 6-phosphate <=> D-Erythrose 4-phosphate + D-Xylulose 5-phosphate. D-Fructose 6-phosphate + D-Glyceraldehyde 3-phosphate <=> D-Erythrose 4-phosphate + D-Xylulose 5-phosphate (R01067, EC 2.2.1.1). Catalysed by transketolase: AMETH_2245, tktA2 (AMETH_2246), tktA (AMETH_4092), tkt (AMETH_4518), AMETH_5083, AMETH_5085.
* D-Glyceraldehyde 3-phosphate + Sedoheptulose 7-phosphate <=> D-Xylulose 5-phosphate + D-Ribose 5-phosphate. Sedoheptulose 7-phosphate + D-Glyceraldehyde 3-phosphate <=> D-Ribose 5-phosphate + D-Xylulose 5-phosphate (R01641, EC 2.2.1.1). Catalysed by transketolase: AMETH_2245, tktA2, tktA, tkt, AMETH_5083, AMETH_5085.
* D-Ribose 5-phosphate <=> 5-Phospho-alpha-D-ribose 1-diphosphate. ATP + D-Ribose 5-phosphate <=> AMP + 5-Phospho-alpha-D-ribose 1-diphosphate (R01049, EC 2.7.6.1). Catalysed by ribose-phosphate pyrophosphokinase: prsA (AMETH_4639), prsA (AMETH_5970).
* D-Ribose 5-phosphate <=> D-Ribulose 5-phosphate (R01056, EC 5.3.1.6). Catalysed by ribose 5-phosphate isomerase B: rpiB (AMETH_1699), AMETH_2243, rpi (AMETH_4529), AMETH_6524.
* D-Glyceraldehyde 3-phosphate + Sedoheptulose 7-phosphate <=> D-Erythrose 4-phosphate + D-Fructose 6-phosphate. Sedoheptulose 7-phosphate + D-Glyceraldehyde 3-phosphate <=> D-Erythrose 4-phosphate + D-Fructose 6-phosphate (R08575, EC 2.2.1.2). Catalysed by transaldolase: talA (AMETH_4093).
* D-Fructose 6-phosphate <=> D-Fructose 1,6-bisphosphate. D-Fructose 1,6-bisphosphate + H2O <=> D-Fructose 6-phosphate + Orthophosphate (R00762, EC 3.1.3.11). Catalysed by fructose-1,6-bisphosphatase II: glpX (AMETH_4516), glpX (AMETH_4530), glpX (AMETH_5852).
* D-Fructose 6-phosphate <=> D-Fructose 1,6-bisphosphate. Diphosphate + D-Fructose 6-phosphate <=> Orthophosphate + D-Fructose 1,6-bisphosphate (R00764, EC 2.7.1.90). Catalysed by ATP-dependent phosphofructokinase / diphosphate-dependent phosphofructokinase: pfk.
* L-2-Aminoadipate <=> 2-Oxoadipate. L-2-Aminoadipate + 2-Oxoglutarate <=> 2-Oxoadipate + L-Glutamate (R01939, EC 2.6.1.39). Catalysed by 2-aminoadipate transaminase: avtA.
* 2-Oxoadipate <=> Glutaryl-CoA. 2-Oxoadipate + CoA + NAD+ <=> Glutaryl-CoA + CO2 + NADH + H+ (R01933, EC 1.2.1.-). Catalysed by dihydrolipoyl dehydrogenase: pdhD.
* Glutaryl-CoA <=> Crotonoyl-CoA. Glutaryl-CoA + Electron-transferring flavoprotein <=> Crotonoyl-CoA + Reduced electron-transferring flavoprotein + CO2 (R02488, EC 1.3.8.6). Catalysed by glutaryl-CoA dehydrogenase: gcdH (AMETH_1762), gcdH (AMETH_6179).
* Deacetylcephalosporin C <=> Cephalosporin C. Cephalosporin C + H2O <=> Deacetylcephalosporin C + Acetate (R03062, EC 3.1.1.41). Catalysed by cephalosporin-C deacetylase: AMETH_5316.
* Indole <=> L-Tryptophan. L-Serine + Indole <=> L-Tryptophan + H2O (R00674, EC 4.2.1.20). Catalysed by tryptophan synthase alpha chain: trpA; tryptophan synthase beta chain: trpB; tryptophan synthase beta chain: trpB.
* S-Adenosyl-L-methionine <=> S-Adenosylmethioninamine. S-Adenosyl-L-methionine + H+ <=> S-Adenosylmethioninamine + CO2 (R00178, EC 4.1.1.50). Catalysed by S-adenosylmethionine decarboxylase: speD (AMETH_4874).
* L-Arginine <=> Urea + L-Ornithine. L-Arginine + H2O <=> L-Ornithine + Urea (R00551, EC 3.5.3.1). Catalysed by arginase: rocF (AMETH_1553).
* L-Arginine <=> L-Citrulline. L-Arginine + H2O <=> L-Citrulline + Ammonia (R00552, EC 3.5.3.6). Catalysed by arginine deiminase: arcA (AMETH_0170).
* L-Arginine <=> Agmatine. L-Arginine <=> Agmatine + CO2 (R00566, EC 4.1.1.19). Catalysed by arginine decarboxylase: ldcC (AMETH_2796).
* Propanoyl-CoA <=> (S)-Methylmalonyl-CoA. ATP + Propanoyl-CoA + HCO3- <=> ADP + Orthophosphate + (S)-Methylmalonyl-CoA (R01859, EC 6.4.1.3). Catalysed by acetyl-CoA/propionyl-CoA/long-chain acyl-CoA carboxylase, biotin carboxylase, biotin carboxyl carrier protein: AMETH_0868; propionyl-CoA/long-chain acyl-CoA carboxylase carboxyl transferase subunit: pccB (AMETH_0878); acyl-CoA carboxylase epsilon subunit: AMETH_0877.
* Prephenate <=> 3-(4-Hydroxyphenyl)pyruvate. Prephenate + NAD+ <=> 3-(4-Hydroxyphenyl)pyruvate + CO2 + NADH + H+ (R01728, EC 1.3.1.12). Catalysed by prephenate dehydrogenase: tyrA (AMETH_0345).
* Isocitrate <=> Oxalosuccinate. Isocitrate + NADP+ <=> Oxalosuccinate + NADPH + H+ (R01899, EC 1.1.1.42). Catalysed by isocitrate dehydrogenase: icd (AMETH_0794).
* Oxalosuccinate <=> 2-Oxoglutarate. Oxalosuccinate <=> 2-Oxoglutarate + CO2 (R00268, EC 1.1.1.42). Catalysed by isocitrate dehydrogenase: icd.
* (S)-Malate <=> Fumarate. (S)-Malate <=> Fumarate + H2O (R01082, EC 4.2.1.2). Catalysed by fumarate hydratase, class I: fumB (AMETH_4807); fumarate hydratase, class II: fumC (AMETH_5855).
* alpha-D-Glucose 6-phosphate <=> beta-D-Glucose 6-phosphate (R02739, EC 5.3.1.9). Catalysed by glucose-6-phosphate isomerase: pgi (AMETH_4094).
* beta-D-Glucose 6-phosphate <=> D-Glucono-1,5-lactone 6-phosphate. beta-D-Glucose 6-phosphate + NADP+ <=> D-Glucono-1,5-lactone 6-phosphate + NADPH + H+ (R02736, EC 1.1.1.363, 1.1.1.49). Catalysed by glucose-6-phosphate 1-dehydrogenase: zwf (AMETH_4095).
* D-Glucono-1,5-lactone 6-phosphate <=> 6-Phospho-D-gluconate. D-Glucono-1,5-lactone 6-phosphate + H2O <=> 6-Phospho-D-gluconate (R02035, EC 3.1.1.31). Catalysed by 6-phosphogluconolactonase: pgl (AMETH_4097).
* 6-Phospho-D-gluconate <=> D-Ribulose 5-phosphate. 6-Phospho-D-gluconate + NADP+ <=> D-Ribulose 5-phosphate + CO2 + NADPH + H+ (R01528, EC 1.1.1.44). Catalysed by 6-phosphogluconate dehydrogenase: gnd (AMETH_0006).
* 6-Phospho-D-gluconate <=> D-Ribulose 5-phosphate. 6-Phospho-D-gluconate + NAD+ <=> D-Ribulose 5-phosphate + CO2 + NADH + H+ (R10221, EC 1.1.1.343). Catalysed by 6-phosphogluconate dehydrogenase: gnd.
* beta-D-Glucose 6-phosphate <=> D-Glucono-1,5-lactone 6-phosphate. beta-D-Glucose 6-phosphate + NAD+ <=> D-Glucono-1,5-lactone 6-phosphate + NADH + H+ (R10907, EC 1.1.1.363). Catalysed by glucose-6-phosphate 1-dehydrogenase: zwf.
* alpha-D-Glucose 6-phosphate <=> beta-D-Fructose 6-phosphate (R02740, EC 5.3.1.9). Catalysed by glucose-6-phosphate isomerase: pgi.
* alpha-D-Glucose 6-phosphate <=> D-Fructose 6-phosphate (R13199, EC 5.3.1.9). Catalysed by glucose-6-phosphate isomerase: pgi.
* D-Glucose 6-phosphate <=> D-Glucose. ATP + D-Glucose <=> ADP + D-Glucose 6-phosphate (R00299, EC 2.7.1.2). Catalysed by glucokinase: glk (AMETH_4940), nagC4 (AMETH_6119), nagC4 (AMETH_6128).
* D-Gluconic acid <=> 6-Phospho-D-gluconate. ATP + D-Gluconic acid <=> ADP + 6-Phospho-D-gluconate (R01737, EC 2.7.1.12). Catalysed by gluconokinase: gntK (AMETH_1049).
* D-Glucose 6-phosphate <=> D-Fructose 6-phosphate (R00771, EC 5.3.1.9). Catalysed by glucose-6-phosphate isomerase: pgi.
* D-Glucose 6-phosphate <=> 1D-myo-Inositol 3-phosphate (R07324, EC 5.5.1.4). Catalysed by myo-inositol-1-phosphate synthase: AMETH_2780, ino1 (AMETH_7005).
* 1D-myo-Inositol 3-phosphate <=> myo-Inositol. 1D-myo-Inositol 3-phosphate + H2O <=> myo-Inositol + Orthophosphate (R01187, EC 3.1.3.25). Catalysed by myo-inositol-1(or 4)-monophosphatase: suhB (AMETH_0477), suhB (AMETH_3285), suhB (AMETH_4786), AMETH_5644.
* myo-Inositol <=> 2,4,6/3,5-Pentahydroxycyclohexanone. myo-Inositol + NAD+ <=> 2,4,6/3,5-Pentahydroxycyclohexanone + NADH + H+ (R01183, EC 1.1.1.18). Catalysed by myo-inositol 2-dehydrogenase / D-chiro-inositol 1-dehydrogenase: iolG (AMETH_3781).
* Starch <=> D-Glucose 1-phosphate. Starch + Orthophosphate <=> Amylose + D-Glucose 1-phosphate (R02111, EC 2.4.1.1). Catalysed by glycogen phosphorylase: glgP (AMETH_5531); 4-alpha-glucanotransferase: malQ (AMETH_2764).
* Starch <=> Maltose + Dextrin. Starch <=> Dextrin + Maltose (R02112, EC 3.2.1.1, 3.2.1.133). Catalysed by cyclomaltodextrinase / maltogenic alpha-amylase / neopullulanase: AMETH_2765; maltose alpha-D-glucosyltransferase / alpha-amylase: malZ (AMETH_2758).
* Maltodextrin <=> Maltose. Maltodextrin + H2O <=> Maltose (R11262, EC 3.2.1.1, 3.2.1.133). Catalysed by cyclomaltodextrinase / maltogenic alpha-amylase / neopullulanase: AMETH_2765; maltose alpha-D-glucosyltransferase / alpha-amylase: malZ.
* alpha,alpha-Trehalose <=> D-Glucose. alpha,alpha-Trehalose + Orthophosphate <=> D-Glucose + beta-D-Glucose 1-phosphate (R02727, EC 2.4.1.64). Catalysed by alpha,alpha-trehalose phosphorylase: AMETH_2559.
* L-Homoserine <=> O-Succinyl-L-homoserine. Succinyl-CoA + L-Homoserine <=> CoA + O-Succinyl-L-homoserine (R01777, EC 2.3.1.46). Catalysed by homoserine O-acetyltransferase/O-succinyltransferase: metX (AMETH_5744).
* O-Succinyl-L-homoserine <=> Succinate + L-Cystathionine. O-Succinyl-L-homoserine + L-Cysteine <=> L-Cystathionine + Succinate (R03260, EC 2.5.1.48). Catalysed by cystathionine gamma-synthase: metB (AMETH_0072), metB (AMETH_5887).
* Succinate <=> Succinyl-CoA. ATP + Succinate + CoA <=> ADP + Orthophosphate + Succinyl-CoA (R00405, EC 6.2.1.5). Catalysed by succinyl-CoA synthetase alpha subunit: sucD (AMETH_0767); succinyl-CoA synthetase beta subunit: sucC (AMETH_0766).
* Succinate <=> Fumarate. Quinone + Succinate <=> Hydroquinone + Fumarate (R02164, EC 1.3.5.1). Catalysed by succinate dehydrogenase flavoprotein subunit: sdhA (AMETH_0810), sdhA (AMETH_4770), sdhA (AMETH_5012); succinate dehydrogenase iron-sulfur subunit: sdhB (AMETH_0809), sdhB (AMETH_4771), sdhB (AMETH_5011); succinate dehydrogenase cytochrome b subunit: sdhC (AMETH_0812), sdhC (AMETH_4769); succinate dehydrogenase membrane anchor subunit: sdhD (AMETH_0811).
* L-Threonine <=> Glycine. L-Threonine <=> Glycine + Acetaldehyde (R00751, EC 4.1.2.48). Catalysed by threonine aldolase: ltaA (AMETH_6864).
* L-Threonine <=> 2-Oxobutanoate. L-Threonine <=> 2-Oxobutanoate + Ammonia (R00996, EC 4.3.1.19). Catalysed by threonine dehydratase: ilvA.
* dTDP-3-amino-2,3,6-trideoxy-C-methyl-D-erythro-hexopyranos-4-ulose <=> dTDP-L-4-oxovancosamine (R06628, EC 5.1.3.-). Catalysed by 5-epimerase: rfbC.
* dTDP-3-amino-2,3,6-trideoxy-4-keto-D-glucose <=> dTDP-3-amino-4-oxo-2,3,6-trideoxy-L-allose (R11138). Catalysed by 5-epimerase: rfbC.
* gamma-Carotene <=> Chlorobactene. gamma-Carotene + 2 Acceptor <=> Chlorobactene + 2 Reduced acceptor (R07541, EC 1.3.99.39). Catalysed by carotenoid phi-ring synthase / carotenoid chi-ring synthase: crtU (AMETH_3322).
* beta-Citronellol <=> (R)-(+)-Citronellal. beta-Citronellol + NAD+ <=> (R)-(+)-Citronellal + NADH + H+ (R10125, EC 1.1.1.-). Catalysed by citronellol/citronellal dehydrogenase: AMETH_4555.
* Penicillin <=> 6-Aminopenicillanate. Penicillin + H2O <=> Carboxylate + 6-Aminopenicillanate (R02170, EC 3.5.1.11). Catalysed by penicillin G amidase: AMETH_4626.
* Penicillin <=> Penicilloic acid. Penicillin + H2O <=> Penicilloic acid (R06363, EC 3.5.2.6). Catalysed by beta-lactamase class A: penP (AMETH_2276), ampC (AMETH_2278).
* Fe-coproporphyrin III <=> Coproporphyrin III. Fe-coproporphyrin III + 2 H+ <=> Coproporphyrin III + Fe2+ (R11329, EC 4.99.1.9). Catalysed by protoporphyrin/coproporphyrin ferrochelatase: hemH.
* Aminofructose 6-phosphate <=> Iminoerythrose 4-phosphate. Aminofructose 6-phosphate + D-Ribose 5-phosphate <=> Iminoerythrose 4-phosphate + Sedoheptulose 7-phosphate (R06590, EC 2.2.1.1). Catalysed by transketolase: AMETH_2245, tktA2, tktA, tkt, AMETH_5083, AMETH_5085.
* Cadaverine <=> 5-Aminopentanal. Cadaverine + H2O + Oxygen <=> 5-Aminopentanal + Ammonia + Hydrogen peroxide (R06740, EC 1.4.3.21). Catalysed by primary-amine oxidase: AMETH_1325, AMETH_2730.
* AMP <=> ADP. ATP + AMP <=> 2 ADP (R00127, EC 2.7.4.3). Catalysed by adenylate kinase: adk (AMETH_0675).
* IMP <=> 1-(5'-Phosphoribosyl)-5-formamido-4-imidazolecarboxamide. IMP + H2O <=> 1-(5'-Phosphoribosyl)-5-formamido-4-imidazolecarboxamide (R01127, EC 3.5.4.10). Catalysed by phosphoribosylaminoimidazolecarboxamide formyltransferase / IMP cyclohydrolase: purH (AMETH_0771).
* IMP <=> Xanthosine 5'-phosphate. IMP + NAD+ + H2O <=> Xanthosine 5'-phosphate + NADH + H+ (R01130, EC 1.1.1.205). Catalysed by IMP dehydrogenase: guaB (AMETH_0738), guaB (AMETH_0739).
* Xanthosine 5'-phosphate <=> Xanthine. Xanthosine 5'-phosphate + Diphosphate <=> Xanthine + 5-Phospho-alpha-D-ribose 1-diphosphate (R02142, EC 2.4.2.8). Catalysed by hypoxanthine phosphoribosyltransferase: hpt (AMETH_6579).
* Xanthosine 5'-phosphate <=> Xanthosine. Xanthosine 5'-phosphate + H2O <=> Xanthosine + Orthophosphate (R02719, EC 3.1.3.5). Catalysed by 5'-nucleotidase: AMETH_6933; 5'-nucleotidase: nagD (AMETH_6385).
* Xanthosine <=> Xanthine. Xanthosine + Orthophosphate <=> Xanthine + alpha-D-Ribose 1-phosphate (R02297, EC 2.4.2.1). Catalysed by purine-nucleoside phosphorylase: punA (AMETH_0849).
* Sulfate <=> Adenylyl sulfate. ATP + Sulfate <=> Diphosphate + Adenylyl sulfate (R00529, EC 2.7.7.4). Catalysed by sulfate adenylyltransferase subunit 1: cysN (AMETH_1888); sulfate adenylyltransferase subunit 2: cysD (AMETH_1889).
* L-Asparagine <=> L-Aspartate. ATP + L-Aspartate + L-Glutamine + H2O <=> AMP + Diphosphate + L-Asparagine + L-Glutamate (R00578, EC 6.3.5.4). Catalysed by asparagine synthase (glutamine-hydrolysing): asnB (AMETH_0538), asnB (AMETH_1570), asnB (AMETH_5131), AMETH_5469.
* Ethanol <=> Acetaldehyde. Ethanol + NAD+ <=> Acetaldehyde + NADH + H+ (R00754, EC 1.1.1.1). Catalysed by S-(hydroxymethyl)glutathione dehydrogenase / alcohol dehydrogenase: AMETH_1105; alcohol dehydrogenase, propanol-preferring: adh (AMETH_3390), AMETH_3880, AMETH_4585.
* 5-Phosphoribosylamine <=> 5-Phospho-alpha-D-ribose 1-diphosphate. 5-Phosphoribosylamine + Diphosphate + L-Glutamate <=> L-Glutamine + 5-Phospho-alpha-D-ribose 1-diphosphate + H2O (R01072, EC 2.4.2.14). Catalysed by amidophosphoribosyltransferase: purF (AMETH_6898).
* L-Leucine <=> 4-Methyl-2-oxopentanoate. L-Leucine + 2-Oxoglutarate <=> 4-Methyl-2-oxopentanoate + L-Glutamate (R01090, EC 2.6.1.42). Catalysed by branched-chain amino acid aminotransferase: ilvE.
* Butanoyl-CoA <=> Crotonoyl-CoA. Butanoyl-CoA + FAD <=> FADH2 + Crotonoyl-CoA (R01175, EC 1.3.3.6, 1.3.8.7). Catalysed by acyl-CoA oxidase: AMETH_5874; acyl-CoA dehydrogenase: acd (AMETH_1188), acd (AMETH_1195), acd (AMETH_2034), acd (AMETH_2320), acd (AMETH_3673), acd (AMETH_4023), acd (AMETH_4041), acd (AMETH_5722), acd (AMETH_6194).
* alpha-D-Glucose <=> beta-D-Glucose (R01602, EC 5.1.3.3). Catalysed by aldose 1-epimerase: galM (AMETH_6213).
* beta-D-Glucose <=> beta-D-Glucose 6-phosphate. ATP + beta-D-Glucose <=> ADP + beta-D-Glucose 6-phosphate (R01600, EC 2.7.1.2). Catalysed by glucokinase: glk, nagC4.
* beta-D-Glucose <=> beta-D-Glucose 6-phosphate. Polyphosphate + beta-D-Glucose <=> Polyphosphate + beta-D-Glucose 6-phosphate (R02187, EC 2.7.1.63). Catalysed by polyphosphate glucokinase: ppgK (AMETH_4787).
* alpha-D-Glucose <=> alpha-D-Glucose 6-phosphate. ATP + alpha-D-Glucose <=> ADP + alpha-D-Glucose 6-phosphate (R01786, EC 2.7.1.2). Catalysed by glucokinase: glk, nagC4.
* (S)-3-Hydroxybutanoyl-CoA <=> Acetoacetyl-CoA. (S)-3-Hydroxybutanoyl-CoA + NAD+ <=> Acetoacetyl-CoA + NADH + H+ (R01975, EC 1.1.1.35). Catalysed by 3-hydroxyacyl-CoA dehydrogenase / enoyl-CoA hydratase / 3-hydroxybutyryl-CoA epimerase: fadB (AMETH_4554), fadB (AMETH_5716).
* alpha-D-Glucose <=> alpha-D-Glucose 6-phosphate. Polyphosphate + alpha-D-Glucose <=> Polyphosphate + alpha-D-Glucose 6-phosphate (R02189, EC 2.7.1.63). Catalysed by polyphosphate glucokinase: ppgK.
* N-Acetylornithine <=> N-Acetyl-L-glutamate 5-semialdehyde. N-Acetylornithine + 2-Oxoglutarate <=> N-Acetyl-L-glutamate 5-semialdehyde + L-Glutamate (R02283, EC 2.6.1.11). Catalysed by acetylornithine/N-succinyldiaminopimelate aminotransferase: argD (AMETH_2680).
* Prunasin <=> Mandelonitrile. Prunasin + H2O <=> Mandelonitrile + D-Glucose (R02558, EC 3.2.1.21). Catalysed by beta-glucosidase: bglX, celD; beta-glucosidase: bglB, bglA.
* Long-chain alcohol <=> Wax ester. Long-chain acyl-CoA + Long-chain alcohol <=> CoA + Wax ester (R13459, EC 2.3.1.75). Catalysed by wax synthase / diacylglycerol O-acyltransferase: AMETH_3059, AMETH_4852, AMETH_5053, AMETH_5701, AMETH_5787.
* (R,R)-Butane-2,3-diol <=> (R)-Acetoin. (R,R)-Butane-2,3-diol + NAD+ <=> (R)-Acetoin + NADH + H+ (R02946, EC 1.1.1.4). Catalysed by (R,R)-butanediol dehydrogenase / meso-butanediol dehydrogenase / diacetyl reductase: adh (AMETH_1830), adh (AMETH_3638).
* Prunasin <=> Amygdalin. Prunasin + D-Glucose <=> Amygdalin + H2O (R02985, EC 3.2.1.21). Catalysed by beta-glucosidase: bglX, celD; beta-glucosidase: bglB, bglA.
* (S)-3-Hydroxybutanoyl-CoA <=> Crotonoyl-CoA. (S)-3-Hydroxybutanoyl-CoA <=> Crotonoyl-CoA + H2O (R03026, EC 4.2.1.17). Catalysed by enoyl-CoA hydratase: paaG (AMETH_0503), paaG (AMETH_5522); 3-hydroxyacyl-CoA dehydrogenase / enoyl-CoA hydratase / 3-hydroxybutyryl-CoA epimerase: fadB.
* (S)-2-Methylbutanoyl-CoA <=> 2-Methylbut-2-enoyl-CoA. (S)-2-Methylbutanoyl-CoA + Acceptor <=> 2-Methylbut-2-enoyl-CoA + Reduced acceptor (R03172, EC 1.3.8.5, 1.3.8.7). Catalysed by acyl-CoA dehydrogenase: acd; short-chain 2-methylacyl-CoA dehydrogenase: acdH (AMETH_1831), acdH (AMETH_5735).
* Links (S)-2-Methylbutanoyl-CoA and CoA. (S)-2-Methylbutanoyl-CoA + Enzyme N6-(dihydrolipoyl)lysine <=> CoA + [Dihydrolipoyllysine-residue (2-methylpropanoyl)transferase] S-(2-methylbutanoyl)dihydrolipoyllysine (R03174, EC 2.3.1.168). Catalysed by 2-oxoisovalerate dehydrogenase E2 component (dihydrolipoyl transacylase): pdhC (AMETH_0137).
* 5-Phosphoribosylamine <=> 5'-Phosphoribosylglycinamide. ATP + 5-Phosphoribosylamine + Glycine <=> ADP + Orthophosphate + 5'-Phosphoribosylglycinamide (R04144, EC 6.3.4.13). Catalysed by phosphoribosylamine---glycine ligase: purD (AMETH_6854).
* 5'-Phosphoribosylglycinamide <=> 5'-Phosphoribosyl-N-formylglycinamide. 10-Formyltetrahydrofolate + 5'-Phosphoribosylglycinamide <=> Tetrahydrofolate + 5'-Phosphoribosyl-N-formylglycinamide (R04325, EC 2.1.2.2). Catalysed by phosphoribosylglycinamide formyltransferase 1: purN (AMETH_0770).
* 5'-Phosphoribosyl-N-formylglycinamide <=> 2-(Formamido)-N1-(5'-phosphoribosyl)acetamidine. ATP + 5'-Phosphoribosyl-N-formylglycinamide + L-Glutamine + H2O <=> ADP + Orthophosphate + 2-(Formamido)-N1-(5'-phosphoribosyl)acetamidine + L-Glutamate (R04463, EC 6.3.5.3). Catalysed by phosphoribosylformylglycinamidine synthase subunit PurS: purS (AMETH_6881); phosphoribosylformylglycinamidine synthase subunit PurQ / glutaminase: purL; phosphoribosylformylglycinamidine synthase subunit PurL: purL (AMETH_6885).
* 2-(Formamido)-N1-(5'-phosphoribosyl)acetamidine <=> Aminoimidazole ribotide. ATP + 2-(Formamido)-N1-(5'-phosphoribosyl)acetamidine <=> ADP + Orthophosphate + Aminoimidazole ribotide (R04208, EC 6.3.3.1). Catalysed by phosphoribosylformylglycinamidine cyclo-ligase: purM (AMETH_6899).
* Aminoimidazole ribotide <=> 5-Carboxyamino-1-(5-phospho-D-ribosyl)imidazole. ATP + Aminoimidazole ribotide + HCO3- <=> ADP + Orthophosphate + 5-Carboxyamino-1-(5-phospho-D-ribosyl)imidazole (R07404, EC 6.3.4.18). Catalysed by 5-(carboxyamino)imidazole ribonucleotide synthase: purK (AMETH_0905).
* 5-Carboxyamino-1-(5-phospho-D-ribosyl)imidazole <=> 1-(5-Phospho-D-ribosyl)-5-amino-4-imidazolecarboxylate (R07405, EC 5.4.99.18). Catalysed by 5-(carboxyamino)imidazole ribonucleotide mutase: purE (AMETH_0906).
* 1-(5-Phospho-D-ribosyl)-5-amino-4-imidazolecarboxylate <=> 1-(5'-Phosphoribosyl)-5-amino-4-(N-succinocarboxamide)-imidazole. ATP + 1-(5-Phospho-D-ribosyl)-5-amino-4-imidazolecarboxylate + L-Aspartate <=> ADP + Orthophosphate + 1-(5'-Phosphoribosyl)-5-amino-4-(N-succinocarboxamide)-imidazole (R04591, EC 6.3.2.6). Catalysed by phosphoribosylaminoimidazole-succinocarboxamide synthase: purC (AMETH_6170).
* 1-(5'-Phosphoribosyl)-5-amino-4-(N-succinocarboxamide)-imidazole <=> 1-(5'-Phosphoribosyl)-5-amino-4-imidazolecarboxamide. 1-(5'-Phosphoribosyl)-5-amino-4-(N-succinocarboxamide)-imidazole <=> Fumarate + 1-(5'-Phosphoribosyl)-5-amino-4-imidazolecarboxamide (R04559, EC 4.3.2.2). Catalysed by adenylosuccinate lyase: purB (AMETH_6868).
* 1-(5'-Phosphoribosyl)-5-amino-4-imidazolecarboxamide <=> 1-(5'-Phosphoribosyl)-5-formamido-4-imidazolecarboxamide. 10-Formyltetrahydrofolate + 1-(5'-Phosphoribosyl)-5-amino-4-imidazolecarboxamide <=> Tetrahydrofolate + 1-(5'-Phosphoribosyl)-5-formamido-4-imidazolecarboxamide (R04560, EC 2.1.2.3). Catalysed by phosphoribosylaminoimidazolecarboxamide formyltransferase / IMP cyclohydrolase: purH.
* (2S,3S)-3-Hydroxy-2-methylbutanoyl-CoA <=> 2-Methylacetoacetyl-CoA. (2S,3S)-3-Hydroxy-2-methylbutanoyl-CoA + NAD+ <=> 2-Methylacetoacetyl-CoA + NADH + H+ (R04203, EC 1.1.1.35). Catalysed by 3-hydroxyacyl-CoA dehydrogenase / enoyl-CoA hydratase / 3-hydroxybutyryl-CoA epimerase: fadB.
* (2S,3S)-3-Hydroxy-2-methylbutanoyl-CoA <=> 2-Methylbut-2-enoyl-CoA. (2S,3S)-3-Hydroxy-2-methylbutanoyl-CoA <=> 2-Methylbut-2-enoyl-CoA + H2O (R04204, EC 4.2.1.17). Catalysed by enoyl-CoA hydratase: paaG; 3-hydroxyacyl-CoA dehydrogenase / enoyl-CoA hydratase / 3-hydroxybutyryl-CoA epimerase: fadB.
* 2-Octaprenyl-6-methoxy-1,4-benzoquinone <=> 2-Octaprenyl-3-methyl-6-methoxy-1,4-benzoquinone. 2-Octaprenyl-6-methoxy-1,4-benzoquinone + S-Adenosyl-L-methionine <=> 2-Octaprenyl-3-methyl-6-methoxy-1,4-benzoquinone + S-Adenosyl-L-homocysteine (R04990). Catalysed by demethylmenaquinone methyltransferase / 2-methoxy-6-polyprenyl-1,4-benzoquinol methylase: ubiE.
* Ethanol <=> Acetaldehyde. Ethanol + 2 Ferricytochrome c <=> 2 Ferrocytochrome c + Acetaldehyde + 2 H+ (R05198, EC 1.1.2.8). Catalysed by alcohol dehydrogenase (cytochrome c): exaA (AMETH_4524).
* Diplopterol <=> Squalene. Squalene + H2O <=> Diplopterol (R07323, EC 4.2.1.129). Catalysed by squalene-hopene/tetraprenyl-beta-curcumene cyclase: shc1 (AMETH_4077).
* Butanoyl-CoA <=> Crotonoyl-CoA. Butanoyl-CoA + NADP+ <=> Crotonoyl-CoA + NADPH + H+ (R09738, EC 1.3.1.86). Catalysed by crotonyl-CoA reductase: qor (AMETH_5552).
* dTDP-6-deoxy-beta-L-talose <=> dTDP-L-rhamnose (R10279, EC 5.1.3.25). Catalysed by dTDP-L-rhamnose 4-epimerase: galE (AMETH_0531), galE (AMETH_2407).
* meso-2,3-Butanediol <=> (S)-Acetoin. meso-2,3-Butanediol + NAD+ <=> (S)-Acetoin + NADH + H+ (R10504, EC 1.1.1.-). Catalysed by (R,R)-butanediol dehydrogenase / meso-butanediol dehydrogenase / diacetyl reductase: adh.
* Very-long-chain acyl-CoA <=> Very-long-chain alpha-carboxyacyl-CoA. ATP + Very-long-chain acyl-CoA + HCO3- <=> ADP + Orthophosphate + Very-long-chain alpha-carboxyacyl-CoA (R13256, EC 6.4.1.-). Catalysed by acetyl-CoA/propionyl-CoA/long-chain acyl-CoA carboxylase, biotin carboxylase, biotin carboxyl carrier protein: AMETH_0868; propionyl-CoA/long-chain acyl-CoA carboxylase carboxyl transferase subunit: pccB; acyl-CoA carboxylase epsilon subunit: AMETH_0877.
* Bilirubin <=> Biliverdin. Bilirubin + Oxidised coenzyme F420-(gamma-Glu)n <=> Biliverdin + Reduced coenzyme F420-(gamma-Glu)n (R12481, EC 1.3.98.-). Catalysed by F420H(2)-dependent biliverdin reductase: AMETH_0322.
* Links Very-long-chain acyl-[acyl-carrier protein] and Very-long-chain trans-2-enoyl-[acyl-carrier protein]. Very-long-chain acyl-[acyl-carrier protein] + NAD+ <=> Very-long-chain trans-2-enoyl-[acyl-carrier protein] + NADH + H+ (R13265, EC 1.3.1.118). Catalysed by meromycolic acid enoyl-[acyl-carrier protein] reductase: inhA.
* UDP-glucose <=> D-Glucose 1-phosphate. UTP + D-Glucose 1-phosphate <=> Diphosphate + UDP-glucose (R00289, EC 2.7.7.9). Catalysed by UTP--glucose-1-phosphate uridylyltransferase: galU (AMETH_6053).
* UDP-glucose <=> Amylose. UDP-glucose + Amylose <=> UDP + Amylose (R00292, EC 2.4.1.11). Catalysed by glycogen synthase: AMETH_1453.
* D-Fructose <=> D-Fructose 6-phosphate. ATP + D-Fructose <=> ADP + D-Fructose 6-phosphate (R00760, EC 2.7.1.4). Catalysed by fructokinase: scrK (AMETH_6209).
* Sucrose <=> D-Fructose. Sucrose + H2O <=> D-Fructose + D-Glucose (R00801, EC 3.2.1.20). Catalysed by alpha-glucosidase: aglA (AMETH_5636).
* UDP-glucose <=> alpha,alpha'-Trehalose 6-phosphate. UDP-glucose + alpha-D-Glucose 6-phosphate <=> UDP + alpha,alpha'-Trehalose 6-phosphate (R02737, EC 2.4.1.15). Catalysed by trehalose 6-phosphate synthase: otsA (AMETH_6507).
* (S)-3-Methyl-2-oxopentanoic acid + Enzyme N6-(lipoyl)lysine <=> [Dihydrolipoyllysine-residue (2-methylpropanoyl)transferase] S-(2-methylbutanoyl)dihydrolipoyllysine + CO2 (R04225, EC 1.2.4.4). Catalysed by 2-oxoisovalerate dehydrogenase E1 component subunit alpha: pdhA (AMETH_0139), pdhA (AMETH_3694); 2-oxoisovalerate dehydrogenase E1 component subunit beta: pdhB (AMETH_0138), pdhA (AMETH_3665), pdhB (AMETH_3693); 2-oxoisovalerate dehydrogenase E1 component: bkdA (AMETH_1829).
* Prephytoene diphosphate <=> all-trans-Phytoene + Diphosphate (R07270, EC 2.5.1.32). Catalysed by 15-cis-phytoene synthase: crtB, AMETH_4080.
* Enzyme N6-(dihydrolipoyl)lysine + NAD+ <=> Enzyme N6-(lipoyl)lysine + NADH + H+ (R07618, EC 1.8.1.4). Catalysed by dihydrolipoyl dehydrogenase: pdhD.
* Long-chain acyl-[acyl-carrier protein] + NAD+ <=> Long-chain trans-2-enoyl-[acyl-carrier protein] + NADH + H+ (R13261, EC 1.3.1.118). Catalysed by meromycolic acid enoyl-[acyl-carrier protein] reductase: inhA.

Other genes on the map
* AMETH_0592: peptide monooxygenase [K10531; EC 1.14.13.195, 1.14.13.196]
* AMETH_1328: peptidase C45, acyl-coenzyme A/6-aminopenicillanic acid acyl-transferase [K19200]

Modules complete in this genome
* Valine/isoleucine biosynthesis, pyruvate => valine / 2-oxobutanoate => isoleucine (M00019)
* C10-C20 isoprenoid biosynthesis, bacteria (M00364)
* C10-C20 isoprenoid biosynthesis, archaea (M00365)
* Histidine biosynthesis, PRPP => histidine (M00026)
* Glyoxylate cycle (M00012)
* Pantothenate biosynthesis, valine/L-aspartate => pantothenate (M00119)
* Threonine biosynthesis, aspartate => homoserine => threonine (M00018)
* C5 isoprenoid biosynthesis, non-mevalonate pathway (M00096)
* Lycopene biosynthesis, geranylgeranyl-PP => lycopene (M00097)
* Leucine biosynthesis, 2-oxoisovalerate => 2-oxoisocaproate (M00432)
* Siroheme biosynthesis, glutamyl-tRNA => siroheme (M00846)
* dTDP-L-Rha biosynthesis, Glc-1P => dTDP-L-Rha (M00793)
* Ornithine-ammonia cycle (M00978)

Related pathways
* Glycolysis / Gluconeogenesis; Citrate cycle (TCA cycle); Pentose phosphate pathway; Ascorbate and aldarate metabolism; Ubiquinone and other terpenoid-quinone biosynthesis; Arginine biosynthesis; Purine metabolism; Alanine, aspartate and glutamate metabolism; Glycine, serine and threonine metabolism; Monobactam biosynthesis; Cysteine and methionine metabolism; Valine, leucine and isoleucine degradation; Valine, leucine and isoleucine biosynthesis; Lysine biosynthesis; Penicillin and cephalosporin biosynthesis; Carbapenem biosynthesis; Histidine metabolism; Tryptophan metabolism; Phenylalanine, tyrosine and tryptophan biosynthesis; Novobiocin biosynthesis; Cyanoamino acid metabolism; Starch and sucrose metabolism; Streptomycin biosynthesis; Polyketide sugar unit biosynthesis; Acarbose and validamycin biosynthesis; Glycerophospholipid metabolism; alpha-Linolenic acid metabolism; Glyoxylate and dicarboxylate metabolism; Butanoate metabolism; Riboflavin metabolism; Pantothenate and CoA biosynthesis; Porphyrin metabolism; Terpenoid backbone biosynthesis; Carotenoid biosynthesis; Sesquiterpenoid and triterpenoid biosynthesis; Biosynthesis of various alkaloids; Biosynthesis of various plant secondary metabolites; Biosynthesis of siderophore group nonribosomal peptides; Biosynthesis of vancomycin group antibiotics; Biosynthesis of type II polyketide products; Biosynthesis of enediyne antibiotics
